One subsystem of 1398.0 (lanl/friendlyNets), a genome-scale metabolic model of Heyndrickxia coagulans: 8 reactions and 10 genes.
The model file names no subsystems; reactions are grouped by the subsystem or pathway that their identifiers have in BiGG, VMH, KEGG or MetaCyc, so a group may be only a fragment of its pathway.

1. ATP:alpha-D-glucose-1-phosphate adenylyltransferase, EC 2.7.7.27
   ATP + Glucose-1-phosphate => ADPglucose + PPi  (cytosol)
   Genes: QJE33358.1 and QJE33359.1

2. alpha,alpha-Trehalose:orthophosphate beta-D-glucosyltransferase, EC 2.4.1.64
   TRHL + Phosphate <=> beta-D-Glucose 1-phosphate + D-Glucose  (cytosol)
   Genes: QJE31517.1 or QJE32187.1

3. Maltose:phosphate 1-beta-D-glucosyltransferase, EC 2.4.1.8
   Phosphate + Maltose <=> D-Glucose + beta-D-Glucose 1-phosphate  (cytosol)
   Genes: QJE32536.1 or QJE31517.1 or QJE32187.1

4. alpha,alpha-Trehalose-6-phosphate phosphoglucohydrolase, EC 3.2.1.122, 3.2.1.93
   Trehalose 6-phosphate + H2O <=> D-glucose-6-phosphate + D-Glucose  (cytosol)
   Genes: QJE31767.1

5. Maltodextrin glucosidase (maltotriose), EC 2.4.1.8, 3.2.1.20
   Amylotriose + H2O <=> D-Glucose + Maltose  (cytosol)
   Genes: QJE31573.1

6. maltose glucohydrolase, EC 3.2.1.20
   H2O + Maltose => 2 D-Glucose  (cytosol)
   Genes: QJE31573.1

7. beta-D-Glucose 1-phosphate 1,6-phosphomutase, EC 5.4.2.6
   beta-D-Glucose 1-phosphate <=> beta-D-Glucose 6-phosphate  (cytosol)
   Genes: QJE32194.1 or QJE31518.1

8. Maltose-6'-phosphate 6-phosphoglucohydrolase, EC 3.2.1.122
   H2O + maltose-6-phosphate => D-Glucose + D-glucose-6-phosphate  (cytosol)
   Genes: QJE32380.1

Subsystem: Starch and sucrose metabolism